A KEGG organism pathway
Organism: Pseudomonas sp. Os17 (Prokaryotes > Bacteria > other Gammaproteobacteria > Pseudomonas)
The steps and any description are KEGG's general ones. This genome's genes are matched to them by orthology.

## Reactions
5-Carboxy-2-pentenoyl-CoA => (3S)-3-Hydroxyadipyl-CoA. 5-Carboxy-2-pentenoyl-CoA + H2O <=> (3S)-3-Hydroxyadipyl-CoA (R06942, EC 4.2.1.17). Catalysed by enoyl-CoA hydratase: POS17_3132, POS17_3069; 3-hydroxyacyl-CoA dehydrogenase / enoyl-CoA hydratase / 3-hydroxybutyryl-CoA epimerase: POS17_1846; 3-hydroxyacyl-CoA dehydrogenase / enoyl-CoA hydratase / 3-hydroxybutyryl-CoA epimerase / enoyl-CoA isomerase: fadB (POS17_1962).
(3S)-3-Hydroxyadipyl-CoA => 3-Oxoadipyl-CoA. (3S)-3-Hydroxyadipyl-CoA + NAD+ <=> 3-Oxoadipyl-CoA + NADH + H+ (R06941, EC 1.1.1.35). Catalysed by 3-hydroxyacyl-CoA dehydrogenase / enoyl-CoA hydratase / 3-hydroxybutyryl-CoA epimerase: POS17_1846; 3-hydroxyacyl-CoA dehydrogenase / enoyl-CoA hydratase / 3-hydroxybutyryl-CoA epimerase / enoyl-CoA isomerase: fadB.
Cyclohexyl isocyanide => N-Cyclohexylformamide. N-Cyclohexylformamide <=> Cyclohexyl isocyanide + H2O (R05771, EC 4.2.1.103). Catalysed by cyclohexyl-isocyanide hydratase: POS17_4209.
Cyclohexane => Cyclohexanol. Cyclohexane + Oxygen + NADH + H+ <=> Cyclohexanol + NAD+ + H2O (R06945, EC 1.14.15.3). Catalysed by alkane 1-monooxygenase: alkB (POS17_2902).

This pathway is Caprolactam degradation - Pseudomonas sp. Os17.
KEGG pathway psos00930
Class: Metabolism > Xenobiotics biodegradation and metabolism
